Reactions with no subsystem in an organism or community that the file does not name
Subsystem of 2015_06_04_meoh_model (marichards/methanococcus), a genome-scale metabolic model of an organism or community that the file does not name. It holds 174 reactions and 132 genes.

1. aminopeptidase
   H + H2O + met-L-ala-L ⇌ L-Methionine + L-Alanine  (cytosol)
   Genes: mmp1204 or mmp1444

2. aminopeptidase
   H2O + ala-L-Thr-L ⇌ L-Alanine + L-Threonine  (cytosol)
   Genes: mmp1204 or mmp1444

3. aminopeptidase
   H2O + ala-L-glu-L ⇌ L-Alanine + L-Glutamate  (cytosol)
   Genes: mmp1204 or mmp1444

4. aminopeptidase, EC 3.4.13.18
   H2O + L-alanylglycine ⇌ L-Alanine + Glycine  (cytosol)
   Genes: mmp1204 or mmp1444

5. aminopeptidase, EC 3.4.13.18
   H2O + gly-asp-L ⇌ L-Aspartate + Glycine  (cytosol)
   Genes: mmp1204 or mmp1444

6. Gly-Cys aminopeptidase, EC 3.4.11.2
   H2O + Gly-Cys ⇌ Glycine + L-Cysteine  (cytosol)
   Genes: mmp1204 or mmp1444

7. aminopeptidase
   H2O + gly-asn-L ⇌ Glycine + L-Asparagine  (cytosol)
   Genes: mmp1204 or mmp1444

8. Gly-Leu aminopeptidase, EC 3.4.11.2
   H2O + Gly-Leu ⇌ Glycine + L-Leucine  (cytosol)
   Genes: mmp1204 or mmp1444

9. aminopeptidase, EC 3.4.13.18
   H2O + Gly-Gln ⇌ Glycine + L-Glutamine  (cytosol)
   Genes: mmp1204 or mmp1444

10. Gly-Phe aminopeptidase, EC 3.4.11.2
   H2O + Gly-Phe ⇌ Glycine + L-Phenylalanine  (cytosol)
   Genes: mmp1204 or mmp1444

11. aminopeptidase
   H2O + gly-glu-L ⇌ Glycine + L-Glutamate  (cytosol)
   Genes: mmp1204 or mmp1444

12. Gly-Try aminopeptidase, EC 3.4.11.2
   H2O + Gly-Tyr ⇌ Glycine + L-Tyrosine  (cytosol)
   Genes: mmp1204 or mmp1444

13. aminopeptidase, EC 3.4.13.18
   H2O + Gly-Met ⇌ L-Methionine + Glycine  (cytosol)
   Genes: mmp1204 or mmp1444

14. acetyl-phosphate ammonia:thioredoxin disulfide, EC 1.21.4.2
   2 H + Reduced thioredoxin + Phosphate + Glycine → Oxidized thioredoxin + H2O + NH3 + Acetylphosphate  (cytosol)

15. Hydrogenobyrinate  <=> Hydrogenobyrinate a,c diamide
   H2O + 2 ATP + 2 L-Glutamine + Hydrogenobyrinate ⇌ 2 ADP + PPi + 2 L-Glutamate + Hydrogenobyrinate_diamide  (cytosol)
   Genes: mmp1478 or mmp1477 or mmp0028

16. 4-Hydroxy-L-glutamate:2-oxoglutarate aminotransferase, EC 2.6.1.23, 2.6.1.1
   2-Oxoglutarate + 4-Hydroxy-L-glutamate ⇌ L-Glutamate + 4-Hydroxy-2-oxoglutarate  (cytosol)
   Genes: mmp1396 or mmp1216 or mmp1072

17. LL-2,6-diaminoheptanedioate:2-Oxoglutarate aminotransferase, EC 4.2.1.-
   H + H2O + L-Glutamate + tetrahydrodipicolinate ⇌ 2-Oxoglutarate + LL-2_6-Diaminopimelate  (cytosol)
   Genes: mmp1527

18. 2-oxoglutarate synthase (rev), EC 1.2.7.3
   H + CO2 + Reducedferredoxin + Succinyl-CoA ⇌ CoA + 2-Oxoglutarate + Oxidizedferredoxin  (cytosol)
   Genes: mmp1687 and mmp1316 and mmp0003 and mmp1315

19. alpha-ketoglutarate:CoA ligase, EC 4.1.3.-
   Acetyl-CoA + 2-Oxoglutarate ⇌ H + CoA + trans-homoaconitate  (cytosol)
   Genes: mmp0153

20. trans-homoaconitate hydrolase
   H2O + trans-homoaconitate ⇌ S-homocitrate  (cytosol)

21. (S)-homocitrate dehydratase
   S-homocitrate ⇌ H2O + cis-Homoaconitate  (cytosol)

22. cis-homoaconitate hydrolase
   H2O + cis-Homoaconitate ⇌ threo-isohomocitrate  (cytosol)
   Genes: mmp1480 and mmp0381

23. threo-isohomocitrate dehydrogenase
   NAD + threo-isohomocitrate ⇌ CO2 + NADH + 2-oxohexanedioic_acid  (cytosol)
   Genes: mmp0880

24. alpha-ketoadipate:CoA ligase
   Acetyl-CoA + H2O + 2-oxohexanedioic_acid ⇌ H + CoA + (R)-(homo)2citrate  (cytosol)
   Genes: mmp0153

25. (S)-alpha-hydroxyglutarate dehydrogenase, EC 1.1.1.399, 1.1.1.95
   H + NADH + 2-Oxoglutarate ⇌ NAD + (S)-2-Hydroxyglutarate  (cytosol)

26. Tetrahydromethanopterin synthase
   H2O + 2 NADH + 2 ATP + 2 S-Adenosyl-L-methionine + PRPP + 7,8-dihydropterin-6-ylmethyl-4-(B-D-ribofuranosyl)_aminobenzene_5-phosphate + (S)-2-Hydroxyglutarate ⇌ Phosphate + 2 NAD + 2 ADP + 2 PPi + 2 S-Adenosyl-homocysteine + H4MPT  (cytosol)

27. S-adenosyl-L-methionine:cobalt-factor-II C20-methyltransferase, EC 2.1.1.151
   S-Adenosyl-L-methionine + Cobalt-precorrin_2 ⇌ H + S-Adenosyl-homocysteine + Cobalt-precorrin_3  (cytosol)
   Genes: mmp0319

28. Formylmethanofuran:(NAD) oxidoreductase, EC 1.2.99.5
   H2O + Oxidizedferredoxin + Formylmethanofuran → H + CO2 + Reducedferredoxin + Methanofuran  (cytosol)
   Genes: (mmp1244 and mmp1245 and mmp1246 and mmp1247 and mmp1248 and (mmp1249 or mmp0070)) or (mmp0508 and mmp0509 and mmp0510 and (mmp0511 or mmp0512)) Closed in the default model.

29. Pyruvate Oxidoreductase, EC 1.2.7.1
   H + CO2 + Acetyl-CoA + Reducedferredoxin ⇌ CoA + Oxidizedferredoxin + Pyruvate  (cytosol)
   Genes: mmp1504 and mmp1502 and mmp1505 and mmp1507 and mmp1503 and mmp1506

30. HdrABC
   Oxidizedferredoxin + CoM-S-S-CoB + 2 H2 ⇌ 2 H + Reducedferredoxin + CoM + HTP  (cytosol)
   Genes: ((mmp0825 and mmp0821 and mmp0822 and mmp0823 and mmp0824) or (mmp1697 and mmp1692 and mmp1693 and mmp1694 and mmp1695 and mmp1696)) and ((mmp1053 and mmp1054) or (mmp1155 and mmp1154))

31. Formate-utilizing heterodisulfide reductase
   2 Formate + Oxidizedferredoxin + CoM-S-S-CoB ⇌ 2 CO2 + Reducedferredoxin + CoM + HTP  (cytosol)
   Genes: ((mmp0825 or mmp1697) and ((mmp1053 and mmp1054) or (mmp1155 and mmp1154))) and ((mmp0138 and mmp0139) or (mmp1297 and mmp1298)) and (mmp1696 or mmp0821)

32. Thiol:fumarate reductase
   Fumarate + CoM + HTP → Succinate + CoM-S-S-CoB  (cytosol)
   Genes: mmp1277 and mmp1067

33. fumarate reductase, EC 1.3.99.1
   Fumarate + 2-Demethylmenaquinol_8 ⇌ Succinate + 2-Demethylmenaquinone_8  (cytosol)
   Genes: (mmp1277 and mmp1067) or mmp1277

34. Trimethylamine N-oxide reductase (demethylmenaquinol 8)
   H2O + 2-Demethylmenaquinone_8 + CH33N → H + 2-Demethylmenaquinol_8 + CH33NO  (cytosol)
   Genes: mmp1502

35. Methanol_to_MCoM
   H + CoM + Methanol → H2O + Methyl_CoM  (cytosol)

36. indolepyruvate ferredoxin oxidoreductase
   CoA + Oxidizedferredoxin + Indole-3-pyruvate ⇌ H + CO2 + Reducedferredoxin + S-2-(indol-3-yl)acetyl-CoA  (cytosol)
   Genes: (mmp0315 and mmp0316) or (mmp0713 and mmp0714)

37. Carbon monoxide dehydrogenase
   3 H + CO2 + Reducedferredoxin ⇌ Oxidizedferredoxin + 0.5 H2 + CO  (cytosol)
   Genes: mmp0979 and mmp0980 and mmp0981 and mmp0982 and mmp0983 and mmp0984 and mmp0985

38. Coenzyme M synthesis
   H2S + H2 + sulfoacetaldehyde → H2O + CoM  (cytosol)

39. Methanofuran synthase
   3 L-Glutamate + H2 + 4((4-(2-aminoethyl)phenoxy)methyl)-2-furanmethanamine → 2 H2O + 2 NH3 + Methanofuran  (cytosol)

40. 2-Acetolactate pyruvate-lyase (carboxylating), EC 2.2.1.6
   ALCTT + TPP ⇌ Pyruvate + 2-Hydroxyethyl-ThPP  (cytosol)
   Genes: mmp0651 and mmp0650

41. (S)-2-Aceto-2-hydroxybutanoate pyruvate-lyase (carboxylating), EC 2.2.1.6
   2-Hydroxyethyl-ThPP + 2-Oxobutyrate ⇌ 2-Aceto-2-hydroxybutanoate + TPP  (cytosol)
   Genes: mmp0651 and mmp0650

42. isochorismate:2-oxoglutarate:cyclodienyltransferase(decarboxylating,, EC 2.5.1.64, 4.1.1.71, 4.1.3.-
   CO2 + Pyruvate + SHCHC → H + 2-Oxoglutarate + Isochorismate  (cytosol)

43. Tyramine-glutamate ligase
   ATP + L-Glutamate + Tyramine → H + Phosphate + ADP + gamma-Glutamyl-tyramine  (cytosol)

44. 5-(aminomethyl)-3-furanmethanol-pyrophosphate condensation
   gamma-Glutamyl-tyramine + 5-(aminomethyl)-3-furanmethanol-pyrophosphate → PPi + 4((4-(2-aminoethyl)phenoxy)methyl)-2-furanmethanamine  (cytosol)

45. coenzyme F430 precursor synthase 1 (aminase)
   2 H2O + 2 ATP + 2 L-Glutamine + Precorrin_2 + Ni2 ⇌ 4 H + 2 Phosphate + 2 ADP + 2 L-Glutamate + Pyrrochorphinate  (cytosol)

46. gamma-F420-0:gamma-L-glutamate ligase
   GTP + L-Glutamate + Coenzyme_F420-0 ⇌ H + Phosphate + GDP + Coenzyme_F420-1  (cytosol)
   Genes: mmp0170

47. gamma-F420-1:gamma-L-glutamate ligase
   GTP + L-Glutamate + Coenzyme_F420-1 ⇌ H + Phosphate + Coenzyme_F420 + GDP  (cytosol)

48. Formate dehydrogenase
   H + Formate + Coenzyme_F420 ⇌ CO2 + Reduced_coenzyme_F420  (cytosol)
   Genes: (mmp0138 and mmp0139) or (mmp1297 and mmp1298)

49. F420:NADP oxidoreductase
   NADP + Reduced_coenzyme_F420 ⇌ H + NADPH + Coenzyme_F420  (cytosol)
   Genes: mmp1550

50. gamma-F420-2:gamma-L-glutamate ligase
   GTP + L-Glutamate + Coenzyme_F420 ⇌ H + Phosphate + GDP + Coenzyme_F420-3  (cytosol)

51. coenzyme F430 precursor synthase 2 (reduction)
   2 H + NADH + Pyrrochorphinate ⇌ NAD + Dihydrocorphinate  (cytosol)

52. coenzyme F430 precursor synthase 3 (reduction)
   H + NADH + Dihydrocorphinate ⇌ NAD + Tetrahydrocorphinate  (cytosol)

53. coenzyme F430 precursor synthase 4 (cyclization)
   Tetrahydrocorphinate ⇌ 15_17-seco-F430-17-acid  (cytosol)

54. coenzyme F430 precursor synthase 5 (cyclization)
   H + 15_17-seco-F430-17-acid ⇌ H2O + Factor_430  (cytosol)

55. aminopeptidase, EC 3.4.13.18
   H2O + Ala-Gln ⇌ L-Alanine + L-Glutamine  (cytosol)
   Genes: mmp1204 or mmp1444

56. aminopeptidase, EC 3.4.13.18
   H2O + ala-L-asp-L ⇌ L-Alanine + L-Aspartate  (cytosol)
   Genes: mmp1204 or mmp1444

57. aminopeptidase, EC 3.4.13.18
   H2O + Ala-His ⇌ L-Alanine + L-Histidine  (cytosol)
   Genes: mmp1204 or mmp1444

58. 4-HCF-P:alanine aminotransferase
   L-Alanine + 4-(hydroxymethyl)-2-furancarboxaldehyde-phosphate → Pyruvate + 5-(aminomethyl)-3-furanmethanol-phosphate  (cytosol)

59. 5-(aminomethyl)-3-furanmethanol-phosphate phosphorylase
   ATP + 5-(aminomethyl)-3-furanmethanol-phosphate → ADP + 5-(aminomethyl)-3-furanmethanol-pyrophosphate  (cytosol)

60. 7-mercaptoheptanoate synthase
   H + NADH + L-Cysteine + 7-oxoheptanoic_acid ⇌ NAD + L-Serine + 7-mercaptoheptanoic_acid  (cytosol)

61. anteisopentadecanoyl-CDPdiacylglycerol-serine O-phosphatidyltransferase, EC 2.7.8.8
   L-Serine + CDP-1_2-dianteisopentadecanoylglycerol → H + Dianteisopentadecanoylphosphatidylserine + CMP  (cytosol)
   Genes: mmp1171

62. Phosphatidylserine syntase (n-C16:0), EC 2.7.8.8
   L-Serine + CDP-1_2-dihexadecanoylglycerol → H + CMP + phosphatidylserine_dihexadecanoyl  (cytosol)
   Genes: mmp1171

63. Phosphatidylserine syntase (n-C14:1), EC 2.7.8.8
   L-Serine + CDP-1_2-ditetradec-7-enoylglycerol → H + CMP + phosphatidylserine_ditetradec-7-enoyl  (cytosol)
   Genes: mmp1171

64. Phosphatidylserine syntase (n-C18:0), EC 2.7.8.8
   L-Serine + CDP-1_2-dioctadecanoylglycerol → H + CMP + phosphatidylserine_dioctadecanoyl  (cytosol)
   Genes: mmp1171

65. isopentadecanoyl-CDPdiacylglycerol-serine O-phosphatidyltransferase, EC 2.7.8.8
   L-Serine + CDP-1_2-diisopentadecanoylglycerol → H + CMP + Diisopentadecanoylphosphatidylserine  (cytosol)
   Genes: mmp1171

66. Phosphatidylserine syntase (n-C14:0), EC 2.7.8.8
   L-Serine + CDP-1_2-ditetradecanoylglycerol → H + CMP + phosphatidylserine_ditetradecanoyl  (cytosol)
   Genes: mmp1171

67. anteisoheptadecanoyl-CDPdiacylglycerol-serine O-phosphatidyltransferase, EC 2.7.8.8
   L-Serine + CDP-1_2-dianteisoheptadecanoylglycerol → H + CMP + Dianteisoheptadecanoylphosphatidylserine  (cytosol)
   Genes: mmp1171

68. isoheptadecanoyl-CDPdiacylglycerol-serine O-phosphatidyltransferase, EC 2.7.8.8
   L-Serine + CDP-1_2-diisoheptadecanoylglycerol → H + CMP + Diisoheptadecanoylphosphatidylserine  (cytosol)
   Genes: mmp1171

69. Phosphatidylserine syntase (n-C12:0), EC 2.7.8.8
   L-Serine + CDP-1_2-didodecanoylglycerol → H + CMP + phosphatidylserine_didodecanoyl  (cytosol)
   Genes: mmp1171

70. isotetradecanoyl-CDPdiacylglycerol-serine O-phosphatidyltransferase, EC 2.7.8.8
   L-Serine + CDP-1_2-diisotetradecanoylglycerol → H + CMP + Diisotetradecanoylphosphatidylserine  (cytosol)
   Genes: mmp1171

71. Phosphatidylserine syntase (n-C18:1), EC 2.7.8.8
   L-Serine + CDP-1_2-dioctadec-11-enoylglycerol → H + CMP + phosphatidylserine_dioctadec-11-enoyl  (cytosol)
   Genes: mmp1171

72. Phosphatidylserine syntase (n-C16:1), EC 2.7.8.8
   L-Serine + CDP-1_2-dihexadec-9-enoylglycerol → H + CMP + phosphatidylserine_dihexadec-9-enoyl  (cytosol)
   Genes: mmp1171

73. isohexadecanoyl-CDPdiacylglycerol-serine O-phosphatidyltransferase, EC 2.7.8.8
   L-Serine + CDP-1_2-diisohexadecanoylglycerol → H + CMP + Diisohexadecanoylphosphatidylserine  (cytosol)
   Genes: mmp1171

74. NCAIR synthetase and NCAIR mutase
   ATP + AIR + H2CO3 → H + Phosphate + 5'-Phosphoribosyl-4-carboxy-5-aminoimidazole + ADP  (cytosol)
   Genes: mmp0282

75. isohexadecanoyl-phosphatidate cytidylyltransferase, EC 2.7.7.41
   1_2-diisohexadecanoyl-sn-glycerol_3-phosphate + CTP ⇌ CDP-1_2-diisohexadecanoylglycerol + PPi  (cytosol)
   Genes: mmp1698

76. D-Glucose-6-phosphate ketol-isomerase, EC 5.3.1.9
   D-glucose-6-phosphate ⇌ D-fructose-6-phosphate  (cytosol)
   Genes: mmp1295

77. ADP:D-fructose-6-phosphate 1-phosphotransferase, EC 2.7.1.146
   ADP + D-fructose-6-phosphate ⇌ D-fructose-1_6-bisphosphate + AMP  (cytosol)
   Genes: mmp1296

78. fructose-bisphoshate oxidase
   NAD + D-fructose-1_6-bisphosphate ⇌ 3 H + NADH + 4-ketofructose_1,6-bisphosphate  (cytosol)

79. 4-ketofructose_1,6-biphosphate synthase
   4-ketofructose_1,6-bisphosphate ⇌ Phosphate + 4,5-diketo-6-deoxyfructose_1-phosphate  (cytosol)

80. 6-deoxy-5-ketofructose 1-phosphate synthase
   H + NADH + 4,5-diketo-6-deoxyfructose_1-phosphate ⇌ NAD + 6-deoxy-5-ketofructose-1-phosphate  (cytosol)

81. ADTH synthase
   L-Aspartate4-semialdehyde + 6-deoxy-5-ketofructose-1-phosphate → 2-amino-2,3,7-trideoxy-D-lyxo-hept-6-ulosonate + Hydroxypyruvaldehyde_phosphate  (cytosol)
   Genes: mmp0686

82. ADTH oxidoreductase
   H + H2O + NAD + 2-amino-2,3,7-trideoxy-D-lyxo-hept-6-ulosonate ⇌ NADH + NH3 + 3-Dehydroquinate  (cytosol)
   Genes: mmp0006

83. 3-dehydroquinate aminotransferase
   NH3 + 3-Dehydroquinate ⇌ H + H2O + 4-Amino-3-Dehydroquinate  (cytosol)

84. 4-aminodehydroshikimate synthase
   4-Amino-3-Dehydroquinate ⇌ H2O + 4-Amino-3-Dehydroshikimate  (cytosol)

85. 4-aminoshikimate dehydrogenase
   H + NADH + 4-Amino-3-Dehydroshikimate ⇌ NAD + 4-Aminoshikimate  (cytosol)

86. 4-aminoshikimate dehydratase
   4-Aminoshikimate ⇌ H2O + 4-amino-3-hydroxycyclohexa-1,5-diene-1-carboxylate  (cytosol)

87. 4-aminobenzoic acid synthase
   4-amino-3-hydroxycyclohexa-1,5-diene-1-carboxylate ⇌ H2O + ABEE  (cytosol)

88. beta-ribofuranosylaminobenzene 5'-phosphate synthase
   PRPP + ABEE ⇌ CO2 + PPi + 4-(B-D-ribofuranosyl)aminobenzene_5-phosphate  (cytosol)
   Genes: mmp0279

89. 7,8 dihydropteroate synthase (methanopterin)
   2-Amino-4-hydroxy-6-hydroxymethyl-7-8-dihydropteridinediphosphate + 4-(B-D-ribofuranosyl)aminobenzene_5-phosphate ⇌ PPi + 7,8-dihydropterin-6-ylmethyl-4-(B-D-ribofuranosyl)_aminobenzene_5-phosphate  (cytosol)

90. D-Mannose-6-phosphate ketol-isomerase, EC 5.3.1.8
   D-mannose-6-phosphate ⇌ D-fructose-6-phosphate  (cytosol)

91. NAD kinase (dTTP), EC 2.7.1.23
   NAD + TTP ⇌ NADP + dTDP  (cytosol)
   Genes: mmp1489

92. myristoyl-lipoteichoic acid synthesis (n=24), linked, N-acetylglucosamine substituted, EC 2.7.8.-
   Myristoyllipoteichoic_acid_n=24__linked__unsubstituted + 24 UDP-N-acetylglucosamine ⇌ 24 UDP + Myristoyllipoteichoic_acid_n=24__linked__N-acetyl-D-glucosamine  (cytosol)
   Genes: mmp1423

93. FACOAL150(ISO), EC 6.2.1.3
   H + CoA + ATP + fa3 → PPi + AMP + Iso C150 CoA C36H60N7O17P3S1  (cytosol)
   Genes: mmp0566

94. Undecaprenyl-diphospho-N-acetylmuramoyl-(N-acetylglucosamine)-, EC 6.3.1.2
   ATP + NH3 + Undecaprenyl-diphospho-N-acetylmuramoyl-N-acetylglucosamine-L-ala-D-glu-meso-2-6-diaminopimeloyl-D-ala-D-ala → H + Phosphate + ADP + Undecaprenyl-diphospho-N-acetylmuramoyl-N-acetylglucosamine-L-alanyl-D-glutaminyl-meso-2_6-diaminopimeloyl-D-alanyl-D-alanine  (cytosol)
   Genes: mmp1206

95. Protein biosynthesis
   → Protein_biosynthesis  (cytosol)
   Genes: mmp1060 and mmp0326 and mmp0946 and mmp0575 and mmp0397 and mmp1592 and mmp1255 and mmp1011 and mmp1026 and mmp1474 and mmp0697 and mmp1510 and mmp0263 and mmp1614 and mmp0584 and mmp1496 and mmp0414 and mmp1616

96. anteisoheptadecanoyl-lipoteichoic acid synthesis (n=24), linked, N-acetylglucosamine substituted, EC 2.7.8.-
   24 UDP-N-acetylglucosamine + Anteisoheptadecanoyllipoteichoic_acid_n=24__linked__unsubstituted ⇌ 24 UDP + Anteisoheptadecanoyllipoteichoic_acid_n=24__linked__N-acetyl-D-glucosamine  (cytosol)
   Genes: mmp1423

97. 2-Acetolactate carboxy-lyase, EC 4.1.1.5
   H + ALCTT → CO2 + ACTN  (cytosol)
   Genes: mmp0613

98. DNA replication
   → DNA_replication  (cytosol)
   Genes: (mmp0402 or mmp1397) and mmp1516 and mmp0594 and mmp0956 and mmp1286 and mmp0970

99. anteisoheptadecanoyl-phosphatidate cytidylyltransferase, EC 2.7.7.41
   CTP + 1_2-dianteisoheptadecanoyl-sn-glycerol_3-phosphate ⇌ PPi + CDP-1_2-dianteisoheptadecanoylglycerol  (cytosol)
   Genes: mmp1698

100. CDP-diacylglycerol synthetase (n-C14:1), EC 2.7.7.41
   CTP + 1_2-ditetradec-7-enoyl-sn-glycerol_3-phosphate ⇌ PPi + CDP-1_2-ditetradec-7-enoylglycerol  (cytosol)
   Genes: mmp1698

101. 2-Acetolactate methylmutase, EC 5.4.99.3, 1.1.1.86
   ALCTT ⇌ 2-Oxo-3-hydroxyisovalerate  (cytosol)
   Genes: mmp0654

102. CDP-diacylglycerol synthetase (n-C16:0), EC 2.7.7.41
   CTP + 1_2-dihexadecanoyl-sn-glycerol_3-phosphate ⇌ PPi + CDP-1_2-dihexadecanoylglycerol  (cytosol)
   Genes: mmp1698

103. CDP-diacylglycerol synthetase (n-C18:1), EC 2.7.7.41
   CTP + 1_2-dioctadec-11-enoyl-sn-glycerol_3-phosphate ⇌ PPi + CDP-1_2-dioctadec-11-enoylglycerol  (cytosol)
   Genes: mmp1698

104. isohexadecanoyl-lipoteichoic acid synthesis (n=24), linked, N-acetylglucosamine substituted, EC 2.7.8.-
   24 UDP-N-acetylglucosamine + Isohexadecanoyllipoteichoic_acid_n=24__linked__unsubstituted ⇌ 24 UDP + Isohexadecanoyllipoteichoic_acid_n=24__linked__N-acetyl-D-glucosamine  (cytosol)
   Genes: mmp1423

105. stearoyl-lipoteichoic acid synthesis (n=24), linked, N-acetylglucosamine substituted, EC 2.7.8.-
   24 UDP-N-acetylglucosamine + Stearoyllipoteichoic_acid_n=24__linked__unsubstituted ⇌ 24 UDP + Stearoyllipoteichoic_acid_n=24__linked__N-acetyl-D-glucosamine  (cytosol)
   Genes: mmp1423

106. FACOAL160(ISO), EC 6.2.1.3
   H + CoA + ATP + fa6 → PPi + AMP + Iso C160 CoA C37H62N7O17P3S1  (cytosol)
   Genes: mmp0566

107. Dihydrolipoamide:NAD+ oxidoreductase, EC 1.8.1.4
   NAD + Dihydrolipoamide ⇌ H + NADH + Lipoamide  (cytosol)
   Genes: mmp1332

108. hydrogen peroxide reductase (thioredoxin), EC 1.11.1.-
   Reduced thioredoxin + H2O2 → Oxidized thioredoxin + 2 H2O  (cytosol)
   Genes: mmp1635 or mmp0958

109. isotetradecanoyl-phosphatidate cytidylyltransferase, EC 2.7.7.41
   CTP + 1_2-diisotetradecanoyl-sn-glycerol_3-phosphate ⇌ PPi + CDP-1_2-diisotetradecanoylglycerol  (cytosol)
   Genes: mmp1698

110. RNA transcription
   → RNA_transcription  (cytosol)
   Genes: mmp1526 and mmp0323

111. FACOAL170(ISO), EC 6.2.1.3
   H + CoA + ATP + fa11 → PPi + AMP + Iso C170 CoA C38H64N7O17P3S1  (cytosol)
   Genes: mmp0566

112. Biotin synthase, EC 2.8.1.6
   S-Adenosyl-L-methionine + Dethiobiotin + S → H + L-Methionine + 5'-Deoxyadenosine + BIOT  (cytosol)
   Genes: mmp1238

113. CDP-diacylglycerol synthetase (n-C14:0), EC 2.7.7.41
   CTP + 1_2-ditetradecanoyl-sn-glycerol_3-phosphate ⇌ PPi + CDP-1_2-ditetradecanoylglycerol  (cytosol)
   Genes: mmp1698

114. FACOAL140(ISO), EC 6.2.1.3
   H + CoA + ATP + fa1 → PPi + AMP + Iso C140 CoA C35H58N7O17P3S1  (cytosol)
   Genes: mmp0566

115. Methyltransferase, EC 2.1.1.-
   Tetrahydropteroyltri-L-glutamate + S-Adenosyl-L-methionine → H + 5-Methyltetrahydropteroyltri-L-glutamate + S-Adenosyl-homocysteine  (cytosol)
   Genes: mmp0401

116. FACOAL150(anteiso), EC 6.2.1.3
   H + CoA + ATP + fa4 → PPi + AMP + Anteiso C150 CoA C36H60N7O17P3S1  (cytosol)
   Genes: mmp0566

117. isopentadecanoyl-phosphatidate cytidylyltransferase, EC 2.7.7.41
   CTP + 1_2-diisopentadecanoyl-sn-glycerol_3-phosphate ⇌ PPi + CDP-1_2-diisopentadecanoylglycerol  (cytosol)
   Genes: mmp1698

118. palmitoyl-lipoteichoic acid synthesis (n=24), linked, N-acetylglucosamine substituted, EC 2.7.8.-
   24 UDP-N-acetylglucosamine + Palmitoyllipoteichoic_acid_n=24__linked__unsubstituted ⇌ 24 UDP + Palmitoyllipoteichoic_acid_n=24__linked__N-acetyl-D-glucosamine  (cytosol)
   Genes: mmp1423

119. isotetradecanoyl-lipoteichoic acid synthesis (n=24), linked, N-acetylglucosamine substituted, EC 2.7.8.-
   24 UDP-N-acetylglucosamine + Isotetradecanoyllipoteichoic_acid_n=24__linked__unsubstituted ⇌ 24 UDP + Isotetradecanoyllipoteichoic_acid_n=24__linked__N-acetyl-D-glucosamine  (cytosol)
   Genes: mmp1423

120. FACOAL170(anteiso), EC 6.2.1.3
   H + CoA + ATP + fa12 → PPi + AMP + Anteiso C170 CoA C38H64N7O17P3S1  (cytosol)
   Genes: mmp0566

121. isoheptadecanoyl-lipoteichoic acid synthesis (n=24), linked, N-acetylglucosamine substituted, EC 2.7.8.-
   24 UDP-N-acetylglucosamine + Isoheptadecanoyllipoteichoic_acid_n=24__linked__unsubstituted ⇌ 24 UDP + Isoheptadecanoyllipoteichoic_acid_n=24__linked__N-acetyl-D-glucosamine  (cytosol)
   Genes: mmp1423

122. Undecaprenyl-diphospho-N-acetylmuramoyl-(N-acetylglucosamine)-, EC 6.3.1.2
   ATP + NH3 + Undecaprenyl-diphospho-N-acetylmuramoyl-N-acetylglucosamine-L-alanyl-D-glutamyl-L-lysyl-D-alanyl-D-alanine → H + Phosphate + ADP + Undecaprenyl-diphospho-N-acetylmuramoyl-N-acetylglucosamine-L-alanyl-D-glutaminyl-L-lysyl-D-alanyl-D-alanine  (cytosol)
   Genes: mmp1206

123. cpd00155 phosphorylase, EC 2.4.1.1
   H + Phosphate + Glycogen ⇌ Glucose-1-phosphate + glycogenn-1  (cytosol)
   Genes: mmp1220

124. aminopeptidase
   H2O + gly-pro-L → H + Glycine + L-Proline  (cytosol)
   Genes: mmp1204 or mmp1444

125. aminopeptidase, EC 3.4.13.18
   H2O + Ala-Leu → L-Alanine + L-Leucine  (cytosol)
   Genes: mmp1204 or mmp1444

126. CDP-diacylglycerol synthetase (n-C12:0), EC 2.7.7.41
   CTP + 1_2-didodecanoyl-sn-glycerol_3-phosphate ⇌ PPi + CDP-1_2-didodecanoylglycerol  (cytosol)
   Genes: mmp1698

127. fatty-acid--CoA ligase (octadecenoate), EC 6.2.1.3
   H + CoA + ATP + octadecenoate → PPi + AMP + Octadecenoyl-CoA  (cytosol)
   Genes: mmp0566

128. anteisopentadecanoyl-lipoteichoic acid synthesis (n=24), linked, N-acetylglucosamine substituted, EC 2.7.8.-
   24 UDP-N-acetylglucosamine + Anteisopentadecanoyllipoteichoic_acid_n=24__linked__unsubstituted ⇌ 24 UDP + Anteisopentadecanoyllipoteichoic_acid_n=24__linked__N-acetyl-D-glucosamine  (cytosol)
   Genes: mmp1423

129. anteisopentadecanoyl-phosphatidate cytidylyltransferase, EC 2.7.7.41
   CTP + 1_2-dianteisopentadecanoyl-sn-glycerol_3-phosphate ⇌ CDP-1_2-dianteisopentadecanoylglycerol + PPi  (cytosol)
   Genes: mmp1698

130. CDP-diacylglycerol synthetase (n-C16:1), EC 2.7.7.41
   CTP + 1_2-dihexadec-9-enoyl-sn-glycerol_3-phosphate ⇌ PPi + CDP-1_2-dihexadec-9-enoylglycerol  (cytosol)
   Genes: mmp1698

131. fatty-acid--CoA ligase (hexadecenoate), peroxisomal, EC 6.2.1.3
   H + CoA + ATP + hexadecenoate → PPi + AMP + Hexadecenoyl-CoA  (cytosol)
   Genes: mmp0566

132. isopentadecanoyl-lipoteichoic acid synthesis (n=24), linked, N-acetylglucosamine substituted, EC 2.7.8.-
   24 UDP-N-acetylglucosamine + Isopentadecanoyllipoteichoic_acid_n=24__linked__unsubstituted ⇌ 24 UDP + Isopentadecanoyllipoteichoic_acid_n=24__linked__N-acetyl-D-glucosamine  (cytosol)
   Genes: mmp1423

133. isoheptadecanoyl-phosphatidate cytidylyltransferase, EC 2.7.7.41
   CTP + 1_2-diisoheptadecanoyl-sn-glycerol_3-phosphate ⇌ PPi + CDP-1_2-diisoheptadecanoylglycerol  (cytosol)
   Genes: mmp1698

134. adenylate kinase (Inorganic triphosphate), EC 2.7.4.3
   H + AMP + Triphosphate → ADP + PPi  (cytosol)

135. Adenosine 3',5'-bisphosphate 3'(2')-phosphohydrolase, EC 3.1.3.7
   H2O + Adenosine_3-5-bisphosphate → H + Phosphate + AMP  (cytosol)

136. glucosyltransferase I (LPS core synthesis), EC 2.4.1.-
   UDP-glucose + inner_core_oligosaccharide_lipid_A → UDP + glucosyl-inner_core_oligosaccharide_lipid_A  (cytosol)
   Genes: mmp1293

137. aldehyde dehydrogenase (aminoacetaldehyde, NAD)
   H2O + NAD + Aminoacetaldehyde → 2 H + NADH + Glycine  (cytosol)
   Genes: mmp1487

138. O-Succinylbenzoyl-CoA 1,4-dihydroxy-2-naphthoate-lyase, EC 4.1.3.36
   CoA + 1-4-Dihydroxy-2-naphthoate → Succinylbenzoyl-CoA  (cytosol)

139. 2,3-diketo-5-methylthio-1-phosphopentane degradation reaction
   3 H2O + 2 NAD + 2_3-diketo5-methylthio-1-phosphopentane → 5 H + Phosphate + Formate + 2 NADH + 4-methylthio_2-oxobutyrate  (cytosol)

140. b-ketoacyl synthetase (n-C14:0), EC 2.3.1.41
   17 H + Acetyl-CoA + 12 NADPH + 6 Malonyl-CoA → 6 CO2 + 7 CoA + 5 H2O + 12 NADP + Myristic_acid  (cytosol)

141. fatty acid synthase (n-C16:0), EC 2.3.1.85
   3 H + 2 NADPH + Myristic_acid + Malonyl-CoA → CO2 + CoA + H2O + 2 NADP + Palmitate  (cytosol)

142. fatty acid synthase (n-C18:0), EC 2.3.1.85
   3 H + 2 NADPH + Palmitate + Malonyl-CoA → CO2 + CoA + H2O + 2 NADP + Octadecanoate (n-C18:0)  (cytosol)

143. Phospholipase A1 (phosphatidate, n-C18:0) (periplasm), EC 3.1.1.32
   H + Octadecanoate (n-C18:0) + 2-octadecanoyl-sn-glycerol_3-phosphate → H2O + 1_2-dioctadecanoyl-sn-glycerol_3-phosphate  (cytosol)
   Genes: mmp0276

144. CDP-diacylglycerol synthetase (n-C18:0), EC 2.7.7.41
   CTP + 1_2-dioctadecanoyl-sn-glycerol_3-phosphate ⇌ PPi + CDP-1_2-dioctadecanoylglycerol  (cytosol)
   Genes: mmp1698

145. PPTT, EC 2.5.1.33
   Isopentenyldiphosphate + All trans Pentaprenyl diphosphate C25H41O7P2 → PPi + all-trans-Hexaprenyl_diphosphate  (cytosol)
   Genes: mmp0045

146. trans-hexaprenyltranstransferase, EC 2.5.1.30
   Isopentenyldiphosphate + all-trans-Hexaprenyl_diphosphate ⇌ PPi + all-trans-Heptaprenyl_diphosphate  (cytosol)
   Genes: mmp0045

147. rxn12008, EC 2.5.1.-
   Isopentenyldiphosphate + all-trans-Heptaprenyl_diphosphate → PPi + Farnesylfarnesylgeraniol  (cytosol)
   Genes: mmp0045

148. APSPTi, EC 1.8.4.10
   Reduced thioredoxin + APS → Oxidized thioredoxin + Sulfite + AMP  (cytosol)
   Genes: mmp1681

149. Dsr-LP
   3 H2O + NAD + H2S → 2 H + Sulfite + NADH + 2 H2  (cytosol)

150. threo-iso(homo)2citrate dehydrogenase
   NAD + (-)threo-iso(homo)2citrate ⇌ CO2 + NADH + 2-oxoheptanedioic_acid  (cytosol)
   Genes: mmp0880

151. alpha-ketopimelate:CoA ligase
   Acetyl-CoA + H2O + 2-oxoheptanedioic_acid ⇌ H + CoA + (R)-(homo)3citrate  (cytosol)
   Genes: mmp0153

152. threo-iso(homo)3citrate dehydrogenase
   NAD + (-)threo-iso(homo)3citrate ⇌ CO2 + NADH + 2-Oxosuberate  (cytosol)
   Genes: mmp0880

153. MptA
   H2O + GTP → H + Formate + PPi + 7,8-dihydronepterin_2_3-cyclicphosphate  (cytosol)
   Genes: mmp0034

154. 7,8-dihydronepterin 2' :3'-cyclicphosphate hydrolase
   H2O + 7,8-dihydronepterin_2_3-cyclicphosphate → Dihydroneopterin_phosphate  (cytosol)
   Genes: mmp0230

155. Tyramine-glutamate ligase
   Glycerone-phosphate + Glyceraldehyde3-phosphate → H + 2 H2O + Phosphate + 4-(hydroxymethyl)-2-furancarboxaldehyde-phosphate  (cytosol)
   Genes: mmp0708

156. 7,8-didemethyl-8-hydroxy-5-deazariboflavin synthetase
   H2O + 2 NADP + 4-1-D-Ribitylamino-5-aminouracil + p-hydroxyphenylpyruvate ⇌ 2 H + 2 NADPH + NH3 + Oxalate + 7,8-didemethyl-8-hydroxy-5-deazariboflavin  (cytosol)
   Genes: mmp0876 and mmp0056

157. LPPG:Fo 2-phospho-L-lactate transferase
   7,8-didemethyl-8-hydroxy-5-deazariboflavin + lactyl-(2)-diphospho-(5)-guanosine ⇌ GMP + Coenzyme_F420-0  (cytosol)
   Genes: mmp0404

158. guanylate kinase (GMP:dATP), EC 2.7.4.8
   dATP + GMP → dADP + GDP  (cytosol)

159. aldehyde dehydrogenase (glyoxylate, NAD)
   H2O + NAD + Glyoxalate ⇌ 2 H + NADH + Oxalate  (cytosol)

160. 2-phospho-L-lactate synthase
   GTP + L-Lactate ⇌ H + GDP + 2-phospho-L-lactate  (cytosol)

161. LPPG synthetase
   H + GTP + 2-phospho-L-lactate ⇌ PPi + lactyl-(2)-diphospho-(5)-guanosine  (cytosol)
   Genes: mmp0117

162. 5-methyl-hexanoyl-ACP:malonyl-[acyl-carrier-protein] C-acyltransferase (decarboxylating), EC 2.3.1.0
   H + 5-methyl-hexanoyl-ACP + Malonyl-acyl-carrierprotein- → CO2 + ACP + 7-methyl-3-oxo-octanoyl-ACP  (cytosol)
   Genes: mmp1211

163. C180SN
   7 CO2 + 8 H2O + 16 NADP + 7 ACP + Octadecanoyl-ACP → 23 H + 16 NADPH + 7 Malonyl-acyl-carrierprotein- + Acetoacetyl-ACP  (cytosol)

164. 4-methyl-3-oxo-hexanoyl-ACP:malonyl-[acyl-carrier-protein] C-acyltransferase (decarboxylating), EC 2.3.1.0
   H + Malonyl-acyl-carrierprotein- + 2-methylbutyryl-ACP → CO2 + ACP + 4-methyl-3-oxo-hexanoyl-ACP  (cytosol)
   Genes: mmp1211

165. 9-methyl-decanoyl-ACP:malonyl-[acyl-carrier-protein] C-acyltransferase (decarboxylating), EC 2.3.1.0
   H + Malonyl-acyl-carrierprotein- + 9-methyl-decanoyl-ACP → CO2 + ACP + 11-methyl-3-oxo-dodecanoyl-ACP  (cytosol)
   Genes: mmp1211

166. 12-methyl-tetra-decanoyl-ACP:malonyl-[acyl-carrier-protein] C-acyltransferase (decarboxylating), EC 2.3.1.0
   H + Malonyl-acyl-carrierprotein- + 12-methyl-tetra-decanoyl-ACP → CO2 + ACP + 14-methyl-3-oxo-hexa-decanoyl-ACP  (cytosol)
   Genes: mmp1211

167. 8-methyl-decanoyl-ACP:malonyl-[acyl-carrier-protein] C-acyltransferase (decarboxylating), EC 2.3.1.0
   H + Malonyl-acyl-carrierprotein- + 8-methyl-decanoyl-ACP → CO2 + ACP + 10-methyl-3-oxo-dodecanoyl-ACP  (cytosol)
   Genes: mmp1211

168. 3-methylbutanoyl-ACP:malonyl-[acyl-carrier-protein] C-acyltransferase (decarboxylating), EC 2.3.1.0
   H + Malonyl-acyl-carrierprotein- + isovaleryl-ACP → CO2 + ACP + 5-methyl-3-oxo-hexanoyl-ACP  (cytosol)
   Genes: mmp1211

169. 11-methyl-dodecanoyl-ACP:malonyl-[acyl-carrier-protein] C-acyltransferase (decarboxylating), EC 2.3.1.0
   H + Malonyl-acyl-carrierprotein- + 11-methyl-dodecanoyl-ACP → CO2 + ACP + 13-methyl-3-oxo-tetra-decanoyl-ACP  (cytosol)
   Genes: mmp1211

170. 13-methyl-tetra-decanoyl-ACP:malonyl-[acyl-carrier-protein] C-acyltransferase (decarboxylating), EC 2.3.1.0
   H + Malonyl-acyl-carrierprotein- + 13-methyl-tetra-decanoyl-ACP → CO2 + ACP + 15-methyl-3-oxo-hexa-decanoyl-ACP  (cytosol)
   Genes: mmp1211

171. 7-methyl-octanoyl-ACP:malonyl-[acyl-carrier-protein] C-acyltransferase (decarboxylating), EC 2.3.1.0
   H + Malonyl-acyl-carrierprotein- + 7-methyl-octanoyl-ACP → CO2 + ACP + 9-methyl-3-oxo-decanoyl-ACP  (cytosol)
   Genes: mmp1211

172. 6-methyl-octanoyl-ACP:malonyl-[acyl-carrier-protein] C-acyltransferase (decarboxylating), EC 2.3.1.0
   H + Malonyl-acyl-carrierprotein- + 6-methyl-octanoyl-ACP → CO2 + ACP + 8-methyl-3-oxo-decanoyl-ACP  (cytosol)
   Genes: mmp1211

173. 10-methyl-dodecanoyl-ACP:malonyl-[acyl-carrier-protein] C-acyltransferase (decarboxylating), EC 2.3.1.0
   H + Malonyl-acyl-carrierprotein- + 10-methyl-dodecanoyl-ACP → CO2 + ACP + 12-methyl-3-oxo-tetra-decanoyl-ACP  (cytosol)
   Genes: mmp1211

174. 4-methyl-hexanoyl-ACP:malonyl-[acyl-carrier-protein] C-acyltransferase (decarboxylating), EC 2.3.1.0
   H + Malonyl-acyl-carrierprotein- + 4-methyl-hexanoyl-ACP → CO2 + ACP + 6-methyl-3-oxo-octanoyl-ACP  (cytosol)
   Genes: mmp1211